# Biosynthesis of siderophore group nonribosomal peptides - Yersinia hibernica LC20
KEGG pathway yel01053
Organism: Yersinia hibernica LC20 (Prokaryotes > Bacteria > Enterobacteria > Yersinia)
Projected from a reference pathway through KEGG orthologs, so not all of it need apply to this organism.
Only part of this genome's gene assignments is listed here.
Class: Metabolism > Metabolism of terpenoids and polyketides

## Reactions
* Chorismate <=> Isochorismate (R01717, EC 5.4.4.2). Catalysed by isochorismate synthase: LC20_00737; menaquinone-specific isochorismate synthase: LC20_03665.
* Isochorismate => (2S,3S)-2,3-Dihydro-2,3-dihydroxybenzoate. Isochorismate + H2O <=> (2S,3S)-2,3-Dihydro-2,3-dihydroxybenzoate + Pyruvate (R03037, EC 3.3.2.1). Catalysed by bifunctional isochorismate lyase / aryl carrier protein: LC20_00735.
* (2S,3S)-2,3-Dihydro-2,3-dihydroxybenzoate => 2,3-Dihydroxybenzoate. (2S,3S)-2,3-Dihydro-2,3-dihydroxybenzoate + NAD+ <=> 2,3-Dihydroxybenzoate + NADH + H+ (R01505, EC 1.3.1.28). Catalysed by 2,3-dihydro-2,3-dihydroxybenzoate dehydrogenase: LC20_00734.
* 2,3-Dihydroxybenzoate => Enterochelin. 6 ATP + 3 2,3-Dihydroxybenzoate + 3 L-Serine <=> Enterochelin + 6 AMP + 6 Diphosphate (R07644, EC 6.3.2.14). Catalysed by bifunctional isochorismate lyase / aryl carrier protein: LC20_00735; enterobactin synthetase component D / holo-[acyl-carrier protein] synthase: LC20_02079; 2,3-dihydroxybenzoate---[aryl-carrier protein] ligase: entE (LC20_00736).
